Pentose phosphate pathway in Corynebacterium matruchotii NCTC10254
Subsystem of AGORA2 Corynebacterium matruchotii NCTC10254, a genome-scale metabolic model of Corynebacterium matruchotii NCTC10254, version 2.01. It holds 14 reactions and 10 genes.

1. Deoxyribokinase, EC 2.7.1.15
   ATP + 2-deoxy-D-ribose → 2-deoxy-D-ribose 5-phosphate(2-) + ADP + proton  (cytosol)
   Genes: DR045_RS01340
   Rhea 30874; KEGG R02750; MetaNetX MNXR97781

2. beta-D-Glucose-6-phosphateNADP+ 1-oxoreductase, EC 1.1.1.49
   beta-D-glucose 6-phosphate + Nicotinamide adenine dinucleotide phosphate ⇌ 6-phospho-D-glucono-1,5-lactone + proton + Nicotinamide adenine dinucleotide phosphate - reduced  (cytosol)
   Genes: DR045_RS08465
   MetaNetX MNXR2456

3. Glucose 6-Phosphate Dehydrogenase, EC 1.1.1.363, 1.1.1.49
   D-Glucose 6-phosphate + Nicotinamide adenine dinucleotide phosphate ⇌ 6-phospho-D-glucono-1,5-lactone + proton + Nicotinamide adenine dinucleotide phosphate - reduced  (cytosol)
   Genes: DR045_RS08465
   Rhea 15844; KEGG R00835; MetaNetX MNXR99907

4. 6-Phosphogluconolactonase, EC 3.1.1.31
   6-phospho-D-glucono-1,5-lactone + Water → 6-Phospho-D-gluconate + proton  (cytosol)
   Genes: DR045_RS08110
   Rhea 12559; KEGG R02035; MetaNetX MNXR102539

5. Phosphogluconate Dehydrogenase, EC 1.1.1.351, 1.1.1.44
   6-Phospho-D-gluconate + Nicotinamide adenine dinucleotide phosphate → Carbon dioxide + Nicotinamide adenine dinucleotide phosphate - reduced + D-ribulose 5-phosphate(2-)  (cytosol)
   Genes: DR045_RS06595
   Rhea 10119; KEGG R01528; MetaNetX MNXR100389

6. Ribose-5-Phosphate Isomerase, EC 5.3.1.6
   alpha-D-Ribose 5-phosphate ⇌ D-ribulose 5-phosphate(2-)  (cytosol)
   Genes: DR045_RS12315
   MetaNetX MNXR104084

7. phosphogluconate dehydrogenase, NAD-dependent
   6-Phospho-D-gluconate + Nicotinamide adenine dinucleotide → Carbon dioxide + Nicotinamide adenine dinucleotide - reduced + D-ribulose 5-phosphate(2-)  (cytosol)
   Genes: DR045_RS06595
   MetaNetX MNXR22552

8. Ribokinase, EC 2.7.1.15
   ATP + D-ribose → ADP + proton + alpha-D-Ribose 5-phosphate  (cytosol)
   Genes: DR045_RS01340
   MetaNetX MNXR103431

9. Phosphoribosylpyrophosphate Synthetase, EC 2.7.6.1
   ATP + alpha-D-Ribose 5-phosphate ⇌ AMP + proton + 5-Phospho-alpha-D-ribose 1-diphosphate  (cytosol)
   Genes: DR045_RS10045
   MetaNetX MNXR103215

10. Transketolase, EC 2.2.1.1
   alpha-D-Ribose 5-phosphate + D-xylulose 5-phosphate(2-) ⇌ Glyceraldehyde 3-phosphate + Sedoheptulose 7-phosphate  (cytosol)
   Genes: DR045_RS08475
   MetaNetX MNXR104868

11. Transaldolase, EC 2.2.1.2
   Glyceraldehyde 3-phosphate + Sedoheptulose 7-phosphate ⇌ D-Erythrose 4-phosphate + D-Fructose 6-phosphate  (cytosol)
   Genes: DR045_RS08470
   KEGG R01827; MetaNetX MNXR104715

12. Sedoheptulose 1,7-bisphosphate D-glyceraldehyde-3-phosphate-lyase, EC 4.1.2.13
   Sedoheptulose 1,7-bisphosphate ⇌ Dihydroxyacetone phosphate + D-Erythrose 4-phosphate  (cytosol)
   Genes: DR045_RS07445
   MetaNetX MNXR2186

13. Transketolase, EC 2.2.1.1
   D-Erythrose 4-phosphate + D-xylulose 5-phosphate(2-) ⇌ D-Fructose 6-phosphate + Glyceraldehyde 3-phosphate  (cytosol)
   Genes: DR045_RS08475
   KEGG R01830; MetaNetX MNXR104869

14. ATPSedoheptulose 7-phosphate 1-phosphotransferase, EC 2.7.1.11
   ATP + Sedoheptulose 7-phosphate → ADP + proton + Sedoheptulose 1,7-bisphosphate  (cytosol)
   Genes: DR045_RS10880
   MetaNetX MNXR4174

Genes: DR045_RS01340, DR045_RS07445, DR045_RS08465, DR045_RS06595, DR045_RS10880, DR045_RS08110, DR045_RS10045, DR045_RS12315, DR045_RS08470, DR045_RS08475